One subsystem of output (mishakula-group/BioEMMA_article), a genome-scale metabolic model of an organism or community that the file does not name: 6 reactions and 7 genes.

reaction | equation | compartment | EC | gene rule | PMID
ATP:shikimate 3-phosphotransferase | ATP + Shikimate → H+ + ADP + 3-phosphoshikimate | cytosol | 2.7.1.71 | BJKHBEAE_02455 or BJKHBEAE_02717 | -
Phosphoenolpyruvate:3-phosphoshikimate 5-O-(1-carboxyvinyl)-transferase | Phosphoenolpyruvate + 3-phosphoshikimate ⇌ Phosphate + 5-O--1-Carboxyvinyl-3-phosphoshikimate | cytosol | 2.5.1.19 | BJKHBEAE_00495 | -
5-O-(1-Carboxyvinyl)-3-phosphoshikimate phosphate-lyase (chorismate-forming) | 5-O--1-Carboxyvinyl-3-phosphoshikimate → Phosphate + Chorismate | cytosol | 4.2.3.5 | BJKHBEAE_00975 | -
Shikimate:NADP+ 3-oxidoreductase | NADP + Shikimate ⇌ H+ + NADPH + 3-Dehydroshikimate | cytosol | 1.1.1.282 | BJKHBEAE_00297 or BJKHBEAE_03718 | -
Shikimate:NADP+ 5-oxidoreductase | NADP + Shikimate ⇌ H+ + NADPH + 5-Dehydroshikimate | cytosol | 1.1.1.25 | BJKHBEAE_00297 or BJKHBEAE_03718 | -
3-Dehydroquinate hydro-lyase | 5-Dehydroquinate → H2O + 3-Dehydroshikimate | cytosol | 4.2.1.10 | BJKHBEAE_00296 | -

Subsystem: chorismate biosynthesis from 3-dehydroquinate